Folate biosynthesis in [Ruminococcus] torques (metagenomic species pangenome msp_0126)
Subsystem of Gut microbiome atlas model msp_0126, a genome-scale metabolic model of [Ruminococcus] torques (metagenomic species pangenome msp_0126). It holds 13 reactions.
The model file names no subsystems; reactions are grouped by the subsystem or pathway that their identifiers have in BiGG, VMH, KEGG or MetaCyc, so a group may be only a fragment of its pathway.

1. GTP 7,8-8,9-dihydrolase (rxn00302), EC 3.5.4.16
   H2O + GTP -> Formamidopyrimidine nucleoside triphosphate  (cytosol)

2. Formamidopyrimidine nucleoside triphosphate 7,8-8,9-dihydrolase (rxn03419), EC 3.5.4.16
   H2O + Formamidopyrimidine nucleoside triphosphate <-> Formate + H+ + 2,5-Diaminopyrimidine nucleoside triphosphate  (cytosol)

3. GTP 7,8-8,9-dihydrolase (rxn03421), EC 3.5.4.16, 6.-.-.-
   2,5-Diaminopyrimidine nucleoside triphosphate <-> 2,5-Diamino-6-(5'-triphosphoryl-3',4'-trihydroxy-2'-oxopentyl)- amino-4-oxopyrimidine  (cytosol)

4. 2-Amino-4-hydroxy-6-(erythro-1,2,3-trihydroxypropyl) (rxn03174), EC 3.5.4.16
   2,5-Diamino-6-(5'-triphosphoryl-3',4'-trihydroxy-2'-oxopentyl)- amino-4-oxopyrimidine -> H2O + 7,8-Dihydroneopterin 3'-triphosphate  (cytosol)

5. 2-Amino-4-hydroxy-6-(erythro-1,2,3-trihydroxypropyl) (rxn02986), EC 4.2.3.12
   7,8-Dihydroneopterin 3'-triphosphate <-> H+ + Triphosphate + 6-Pyruvoyltetrahydropterin  (cytosol)

6. 2-Amino-4-hydroxy-6-(erythro-1,2,3-trihydroxypropyl) (rxn03167), EC 3.1.3.1
   3 H2O + 7,8-Dihydroneopterin 3'-triphosphate -> 3 Phosphate + 3 H+ + Dihydroneopterin  (cytosol)

7. 2-Amino-4-hydroxy-6-(D-erythro-1,2,3-trihydroxypropyl)-7,8- (rxn02504), EC 4.1.2.25
   Dihydroneopterin <-> Glycolaldehyde + 6-hydroxymethyl dihydropterin  (cytosol)

8. 2-Amino-4-hydroxy-6-hydroxymethyl-7,8-dihydropteridine:4- (rxn02200), EC 2.5.1.15
   ABEE + 6-hydroxymethyl dihydropterin -> H2O + Dihydropteroate  (cytosol)

9. 7,8-dihydropteroate:L-glutamate ligase (ADP-forming) (rxn01603), EC 6.3.2.12, 6.3.2.17
   ATP + L-Glutamate + Dihydropteroate -> ADP + Phosphate + H+ + Dihydrofolate  (cytosol)

10. ATP:2-amino-4-hydroxy-6-hydroxymethyl-7,8-dihydropteridine (rxn02503), EC 2.7.6.3
   ATP + 6-hydroxymethyl dihydropterin -> AMP + 2-Amino-4-hydroxy-6-hydroxymethyl-7-8-dihydropteridinediphosphate  (cytosol)

11. 2-Amino-4-hydroxy-6-hydroxymethyl-7,8-dihydropteridine- (rxn02201), EC 2.5.1.15
   ABEE + 2-Amino-4-hydroxy-6-hydroxymethyl-7-8-dihydropteridinediphosphate -> PPi + Dihydropteroate  (cytosol)

12. chorismate:L-glutamine aminotransferase (rxn01257), EC 2.6.1.85
   L-Glutamine + Chorismate -> L-Glutamate + ADC  (cytosol)

13. Tetrahydrofolate:L-glutamate gamma-ligase (ADP-forming) (rxn00689), EC 6.3.2.17
   ATP + L-Glutamate + Tetrahydrofolate -> ADP + Phosphate + H+ + THF-L-glutamate  (cytosol)